One subsystem of modelJoint_HS_ALL_c400 (opencobra/cobratoolbox), a genome-scale metabolic model of Bacteroides thetaiotaomicron VPI-5482: 25 reactions and 29 genes.

1. ALOX12
   HSo2 + HSarachd → HS12HPET  (cytosol)
   Genes: 239.1

2. ALOX12R
   HSo2 + HSarachd → HS12RHPET  (cytosol)
   Genes: 242.1

3. ALOX15
   HSo2 + HSarachd → HS15HPET  (cytosol)
   Genes: (247.1) or (246.1)

4. ALOX5
   HSo2 + HSarachd → HS5HPET  (cytosol)
   Genes: 240.1

5. ALOX52
   HS5HPET → HSh2o + HSleuktrA4  (cytosol)
   Genes: 240.1

6. GGT6
   HSglu-L + HSleuktrE4 ⇌ HSh2o + HSleuktrF4  (cytosol)

7. LTA4H
   HSh2o + HSleuktrA4 → HSleuktrB4  (cytosol)
   Genes: 4048.1

8. LTC4CP
   HSh2o + HSleuktrC4 ⇌ HSgly + HSleuktrF4  (cytosol)

9. LTD4DP
   HSh2o + HSleuktrD4 ⇌ HSgly + HSleuktrE4  (cytosol)

10. CBR1
   HSh + HSnadph + HSprostg1 → HSnadp + HSprostge1  (cytosol)
   Genes: 873.1

11. CBR2
   HSh + HSnadph + HSprostge2 → HSnadp + HSprostgf2  (cytosol)
   Genes: 873.1

12. LTC4Sr
   HSgthrd + HSleuktrA4 → HSleuktrC4  (endoplasmic reticulum)
   Genes: (4056.1) or (4259.1) or (4056.2) or (4258.1)

13. GGT5r
   HSh2o + HSleuktrC4 ⇌ HSglu-L + HSleuktrD4  (endoplasmic reticulum)
   Genes: 2687.1

14. P4504B1r
   HSo2 + HSarachd + HSh + HSnadph → HSh2o + HSnadp + HS12harachd  (endoplasmic reticulum)
   Genes: 1572.1

15. P4504F121r
   HSo2 + HSarachd + HSh + HSnadph → HSh2o + HSnadp + HSwharachd  (endoplasmic reticulum)
   Genes: 66002.1

16. P4504F122r
   HSo2 + HSh + HSnadph + HSleuktrB4 → HSh2o + HSnadp + HSleuktrB4woh  (endoplasmic reticulum)
   Genes: (4051.1) or (8529.1) or (66002.1)

17. P450LTB4r
   1.5 HSo2 + HSnadph + HSleuktrB4woh → 2 HSh2o + HSnadp + HSleuktrB4wcooh  (endoplasmic reticulum)

18. P4504F81r
   HSo2 + HSarachd + HSh + HSnadph → HSh2o + HSnadp + HS18harachd  (endoplasmic reticulum)
   Genes: 11283.1

19. PGS
   2 HSo2 + HSh + HSnadph + HSarachd → HSh2o + HSnadp + HSprostgh2  (cytosol)
   Genes: (5743.1) or (5742.1)

20. PGDI
   HSprostgh2 ⇌ HSprostgd2  (cytosol)
   Genes: (5730.1) or (27306.1)

21. PGSr
   2 HSo2 + HSarachd + HSh + HSnadph → HSh2o + HSnadp + HSprostgh2  (endoplasmic reticulum)
   Genes: (5743.1) or (5742.1)

22. PGDIr
   HSprostgh2 ⇌ HSprostgd2  (endoplasmic reticulum)
   Genes: (5730.1) or (27306.1)

23. PGESr
   HSprostgh2 ⇌ HSprostge2  (endoplasmic reticulum)
   Genes: (80142.4) or (80142.2) or (9536.1) or (80142.1) or (9536.2) or (80142.3)

24. PGISr
   HSprostgh2 ⇌ HSprostgi2  (endoplasmic reticulum)
   Genes: 5740.1

25. TXASr
   HSprostgh2 → HStxa2  (endoplasmic reticulum)
   Genes: 6916.1

Genes: 239.1, 242.1, 247.1, 246.1, 240.1, 873.1, 2687.1, 4048.1, 4056.1, 4259.1, 4056.2, 4258.1, 1572.1, 66002.1, 4051.1, 8529.1, 11283.1, 5730.1, 27306.1, 80142.4, 80142.2, 9536.1, 80142.1, 9536.2, 80142.3, 5740.1, 5743.1, 5742.1, 6916.1

Subsystem: Eicosanoid Metabolism